Taurine and hypotaurine metabolism in Escherichia coli CB7326
Subsystem of AGORA2 Escherichia coli CB7326, a genome-scale metabolic model of Escherichia coli CB7326, version 2.01. It holds 3 reactions and 7 genes.

reaction | equation | compartment | EC | gene rule | PMID
LCYSTCBOXL: 3-Sulfoalanine Carboxy-Lyase | L-cysteate(1-) + H+ -> CO2 + Taurine | cytosol | 4.1.1.15, 4.1.1.29 | WP_000978640.1 or WP_001295380.1 | -
TAUAT: L-arginine:taurine amidinotransferase | L-arginine + Taurine <-> Ornithine + Taurocyamine | cytosol | - | ECCB7326_RS25285 or ECCB7326_RS17145 or ECCB7326_RS27750 or ECCB7326_RS04745 | -
r0381: Hypotaurine:NAD+ Oxidoreductase | H2O + Hypotaurine + NAD+ <-> H+ + NADH + Taurine | cytosol | - | WP_000160811.1 | -

Genes: WP_000978640.1, WP_001295380.1, ECCB7326_RS25285, ECCB7326_RS17145, ECCB7326_RS27750, ECCB7326_RS04745, WP_000160811.1